One subsystem of Odoribacter_splanchnicus_1651_6_DSM_20712 (opencobra/cobratoolbox), a genome-scale metabolic model of Odoribacter splanchnicus: 27 reactions and 16 genes.

- (R)-2,3-Dihydroxy-3-methylbutanoate -> H2O + 3-methyl-2-oxobutanoate in the cytosol. dihydroxy-acid dehydratase (2,3-dihydroxy-3-methylbutanoate) (EC 4.2.1.9), encoded by 709991.5.peg.3093.
- H+ + CoA + 3-Carboxy-3-hydroxy-4-methylpentanoate <-> H2O + Acetyl-CoA + 3-methyl-2-oxobutanoate in the cytosol. 3-methyl-2-oxobutanoate synthase, encoded by 709991.5.peg.3089.
- CoA + NAD+ + 3-methyl-2-oxobutanoate -> NADH + CO2 + isobutyryl-CoA(4-) in the cytosol. 2-oxoisovalerate dehydrogenase (acylating; 3-methyl-2-oxobutanoate) (EC 1.2.1.25), no gene assigned.
- O2 + 2 isobutyryl-CoA(4-) -> 2 H2O + 2 2-Methylprop-2-enoyl-CoA in the cytosol. acyl-CoA dehydrogenase (Isobutiryl-CoA) (EC 1.3.99.2), encoded by 709991.5.peg.2187 or 709991.5.peg.3390.
- 2-Oxoglutarate + L-valine <-> L-glutamate(1-) + 3-methyl-2-oxobutanoate in the cytosol. valine transaminase (EC 2.6.1.42, 2.6.1.6), encoded by 709991.5.peg.2398 or 709991.5.peg.713.
- 2-Oxoglutarate + L-isoleucine <-> L-glutamate(1-) + 3-methyl-2-oxopentanoate in the cytosol. isoleucine transaminase (EC 2.6.1.42), encoded by 709991.5.peg.2398 or 709991.5.peg.713.
- CoA + NAD+ + 3-methyl-2-oxopentanoate -> 2-methylbutanoyl-CoA(4-) + NADH + CO2 in the cytosol. 2-oxoisovalerate dehydrogenase (acylating; 3-methyl-2-oxopentanoate) (EC 1.2.1, 1.2.1.25), no gene assigned.
- 2 2-methylbutanoyl-CoA(4-) + O2 -> 2 H2O + 2 2-methylcrotonoyl-CoA(4-) in the cytosol. (S)-2-methylbutanoyl-CoA:oxygen 2,3-oxidoreductase (EC 1.3.99.2), encoded by 709991.5.peg.2187 or 709991.5.peg.3390.
- 2-Oxoglutarate + L-leucine <-> L-glutamate(1-) + 4-methyl-2-oxopentanoate in the cytosol. leucine transaminase (EC 2.6.1.42, 2.6.1.6, 2.6.1.67), encoded by 709991.5.peg.2398 or 709991.5.peg.713.
- CoA + NAD+ + 4-methyl-2-oxopentanoate <-> NADH + CO2 + Isovaleryl-CoA in the cytosol. 2-oxoisovalerate dehydrogenase (acylating; 4-methyl-2-oxopentaoate) (EC 1.2.1, 1.2.1.25), no gene assigned.
- NAD+ + 3-Carboxy-2-hydroxy-4-methylpentanoate <-> H+ + NADH + 3-Carboxy-4-methyl-2-oxopentanoate in the cytosol. 3-isopropylmalate dehydrogenase (EC 1.1.1.85), encoded by 709991.5.peg.3086.
- 3-Carboxy-2-hydroxy-4-methylpentanoate <-> H2O + 2-Isopropylmaleate in the cytosol. 3-isopropylmalate dehydratase (EC 4.2.1.33), encoded by 709991.5.peg.3087 and (709991.5.peg.3088 or 709991.5.peg.960).
- H2O + 2-Isopropylmaleate <-> 3-Carboxy-3-hydroxy-4-methylpentanoate in the cytosol. 2-isopropylmalate hydratase (EC 4.2.1.33), encoded by (709991.5.peg.960 or 709991.5.peg.3088) and 709991.5.peg.3087.
- NADP+ + (R)-2,3-Dihydroxy-3-methylbutanoate <-> H+ + NADPH + (S)-2-Acetolactate in the cytosol. ketol-acid reductoisomerase (2,3-dihydroxy-3-methylbutanoate) (EC 1.1.1.383, 1.1.1.86), encoded by 709991.5.peg.3090.
- Thiamine diphosphate + (S)-2-Acetolactate <-> Hydroxy ethyl Thiamin diphosphate + pyruvate in the cytosol. 2-Acetolactate pyruvate-lyase (carboxylating) (EC 2.2.1.6), encoded by 709991.5.peg.3091 and 709991.5.peg.3092.
- Hydroxy ethyl Thiamin diphosphate + 2-Oxobutanoate <-> (S)-2-Aceto-2-hydroxybutanoate + Thiamine diphosphate in the cytosol. (S)-2-Aceto-2-hydroxybutanoate pyruvate-lyase (carboxylating), encoded by 709991.5.peg.3091 and 709991.5.peg.3092.
- (S)-2-Aceto-2-hydroxybutanoate <-> (R)-3-Hydroxy-3-methyl-2-oxopentanoate in the cytosol. (S)-2-Aceto-2-hydroxybutanoate isomerase, encoded by 709991.5.peg.3090.
- (R)-2,3-Dihydroxy-3-methylpentanoate + NADP+ <-> (R)-3-Hydroxy-3-methyl-2-oxopentanoate + H+ + NADPH in the cytosol. (R)-2,3-Dihydroxy-3-methylpentanoate:NADP+ oxidoreductase, encoded by 709991.5.peg.3090.
- H+ + NADPH + (S)-2-Aceto-2-hydroxybutanoate <-> (R)-2,3-Dihydroxy-3-methylpentanoate + NADP+ in the cytosol. ketol-acid reductoisomerase (2-Acetolactate) (EC 1.1.1.86), encoded by 709991.5.peg.3090.
- (R)-2,3-Dihydroxy-3-methylpentanoate -> H2O + 3-methyl-2-oxopentanoate in the cytosol. Dihydroxy-acid dehydratase (2,3-dihydroxy-3-methylpentanoate) (EC 4.2.1.9), encoded by 709991.5.peg.3093.
- H+ + Thiamine diphosphate + pyruvate -> CO2 + Hydroxy ethyl Thiamin diphosphate in the cytosol. pyruvatethiamin diphosphate acetaldehydetransferase, encoded by 709991.5.peg.3091 and 709991.5.peg.3092.
- (S)-2-Acetolactate <-> 2-Oxo-3-hydroxyisovalerate in the cytosol. (S)-2-Acetolactate isomerase, encoded by 709991.5.peg.3090.
- NADP+ + (R)-2,3-Dihydroxy-3-methylbutanoate <-> H+ + NADPH + 2-Oxo-3-hydroxyisovalerate in the cytosol. ketol-acid reductoisomerase (2,3-dihydroxy-3-methylbutanoate), encoded by 709991.5.peg.3090.
- 2 H2O + 3 L-leucine -> 3 Ammonium + CO2 + 2 Isocaproate + Isovalerate, 3-Methylbutanoate in the cytosol. Leucine oxidation by gut bacteria, no gene assigned.
- H+ + (S)-methylmalonyl-CoA(5-) -> CO2 + Propanoyl-CoA in the cytosol. Methylmalonyl-CoA decarboxylase (EC 4.1.1.41, 4.1.1.9), encoded by 709991.5.peg.1091.
- acetoacetate + Succinyl-CoA -> Acetoacetyl-CoA + Succinate in the cytosol. 3-oxoacid CoA-transferase (Succinyl-CoA: acetoacetate) (EC 2.8.3.5), encoded by 709991.5.peg.3388 and 709991.5.peg.3379.
- 4 H2O + 5 L-valine -> H+ + 5 Ammonium + CO2 + 6 Isobutyrate, 2-Methylpropanoate in the cytosol. Valine oxidation by gut bacteria, no gene assigned.

Subsystem: Valine, leucine, and isoleucine metabolism